Streptomycin biosynthesis in an organism or community that the file does not name
Subsystem of minNW_allOutput (diCenzo-GC/Tn-Core), a genome-scale metabolic model of an organism or community that the file does not name. It holds 6 reactions and 11 genes.
The model file names no subsystems; reactions are grouped by the subsystem or pathway that their identifiers have in BiGG, VMH, KEGG or MetaCyc, so a group may be only a fragment of its pathway.

1. dTTP:alpha-D-glucose-1-phosphate thymidylyltransferase, EC 2.7.7.24
   TTP + Glucose-1-phosphate <-> dTDPglucose + PPi  (cytosol)
   Genes: smb21324
   Note: PROTEIN_ASSOCIATION:wgaG;KEGG_RID:R02328;PROTEIN_CLASS:2.7.7.33

2. dTDPglucose 4,6-hydro-lyase, EC 4.2.1.46
   dTDPglucose -> H2O + dTDP-4-oxo-6-deoxy-D-glucose  (cytosol)
   Genes: smb21326 or smb20239 or smb21052 or smb21426 or smb20458
   Note: PROTEIN_ASSOCIATION:(wgaI or rmlB or smb21052 or smb21426 or smb20458);KEGG_RID:R06513;PROTEIN_CLASS:4.2.1.46

3. dTDP-4-dehydro-6-deoxy-D-glucose 3,5-epimerase, EC 5.1.3.13
   dTDP-4-oxo-6-deoxy-D-glucose <-> dTDP-4-oxo-L-rhamnose  (cytosol)
   Genes: smb21325 or smb21428
   Note: PROTEIN_ASSOCIATION:(wgaH or rmlC);KEGG_RID:R06514;PROTEIN_CLASS:5.1.3.13

4. dTDP-6-deoxy-L-mannose:NADP+ 4-oxidoreductase, EC 1.1.1.133
   NADP + dTDP-rhamnose <-> H+ + NADPH + dTDP-4-oxo-L-rhamnose  (cytosol)
   Genes: smb21327
   Note: PROTEIN_ASSOCIATION:wgaJ;KEGG_RID:R02777;PROTEIN_CLASS:1.1.1.133

5. myo-Inositol:NAD+ 2-oxidoreductase, EC 1.1.1.18
   NAD + L-Inositol <-> H+ + NADH + 2-Inosose  (cytosol)
   Genes: smb20899
   Note: PROTEIN_ASSOCIATION:idhA;KEGG_RID:R01183;PROTEIN_CLASS:1.1.1.18

6. ATP:D-glucose 6-phosphotransferase, EC 2.7.1.1, 2.7.1.2
   ATP + D-Glucose <-> ADP + D-glucose-6-phosphate  (cytosol)
   Genes: smc02835
   Note: PROTEIN_ASSOCIATION:glk;KEGG_RID:R00299;PROTEIN_CLASS:2.7.1.1